Glycolysis/gluconeogenesis in Streptococcus agalactiae LADL 90 503
Subsystem of AGORA2 Streptococcus agalactiae LADL 90 503, a genome-scale metabolic model of Streptococcus agalactiae LADL 90 503, version 2.01. It holds 31 reactions and 43 genes.

reaction | equation | compartment | EC | gene rule | PMID
6PHBG: 6-phospho-beta-glucosidase | Water + Salicin 6-phosphate → 2-(Hydroxymethyl)phenol + D-Glucose 6-phosphate | cytosol | 3.2.1.86 | GBS90503_RS10750 or WP_000151866.1 or WP_000459231.1 or GBS90503_RS01865 | -
G6PI: alpha-D-Glucose 6-phosphate ketol-isomerase | D-Glucose 6-phosphate ⇌ beta-D-glucose 6-phosphate | cytosol | 5.3.1.9 | WP_000148895.1 or GBS90503_RS04835 | -
G6PI3: beta-D-Glucose 6-phosphate ketol-isomerase | beta-D-glucose 6-phosphate ⇌ D-Fructose 6-phosphate | cytosol | 5.3.1.9 | WP_000148895.1 or GBS90503_RS04835 | -
PFK: Phosphofructokinase | ATP + D-Fructose 6-phosphate → ADP + D-Fructose 1,6-bisphosphate + proton | cytosol | 2.7.1.11 | 1266066.3.921_22.peg | -
FBA: Fructose-Bisphosphate Aldolase | D-Fructose 1,6-bisphosphate ⇌ Dihydroxyacetone phosphate + Glyceraldehyde 3-phosphate | cytosol | 4.1.2.13 | 1266066.3.411_5.peg | -
TPI: Triose-Phosphate Isomerase | Dihydroxyacetone phosphate ⇌ Glyceraldehyde 3-phosphate | cytosol | 5.3.1.1 | 1266066.3.7_45.peg | -
D_GLY3PRi: glyceraldehyde-3-phosphate dehydrogenase (NADP+) irreversible | Glyceraldehyde 3-phosphate + Water + Nicotinamide adenine dinucleotide phosphate → 3-Phospho-D-glycerate + 2 proton + Nicotinamide adenine dinucleotide phosphate - reduced | cytosol | - | GBS90503_RS06425 | -
PGK: Phosphoglycerate Kinase | 3-Phospho-D-glycerate + ATP ⇌ 3-Phospho-D-glyceroyl phosphate + ADP | cytosol | 2.7.2.3 | 1266066.3.51_30.peg | -
GAPD: Glyceraldehyde-3-Phosphate Dehydrogenase | Glyceraldehyde 3-phosphate + Nicotinamide adenine dinucleotide + hydrogenphosphate ⇌ 3-Phospho-D-glyceroyl phosphate + proton + Nicotinamide adenine dinucleotide - reduced | cytosol | 1.2.1.12, 1.2.1.59 | - | -
GAPD_NADP: D-Glyceraldehyde-3-phosphate:NADP+ oxidoreductase(phosphorylating) | Glyceraldehyde 3-phosphate + Nicotinamide adenine dinucleotide phosphate + hydrogenphosphate ⇌ 3-Phospho-D-glyceroyl phosphate + proton + Nicotinamide adenine dinucleotide phosphate - reduced | cytosol | 1.2.1.13, 1.2.1.59 | 1266066.3.1071_12.peg | -
PGM: Phosphoglycerate Mutase | D-Glycerate 2-phosphate ⇌ 3-Phospho-D-glycerate | cytosol | 5.4.2.1, 5.4.2.11, 5.4.2.12 | 1266066.3.8_33.peg | -
FBP: Fructose-Bisphosphatase | D-Fructose 1,6-bisphosphate + Water → D-Fructose 6-phosphate + hydrogenphosphate | cytosol | 3.1.3.11 | 1266066.3.445_9.peg | -
PGI: Glucose-6-Phosphate Isomerase | D-Glucose 6-phosphate ⇌ D-Fructose 6-phosphate | cytosol | 5.3.1.9 | 1266066.3.1466_27.peg | -
PGMT: Phosphoglucomutase | D-Glucose 1-phosphate ⇌ D-Glucose 6-phosphate | cytosol | 5.4.2.2, 5.4.2.5, 5.4.2.8 | WP_000222538.1 or GBS90503_RS10405 or WP_001106856.1 | -
6PHBG2: Salicin 6 phosphate glucohydrolase | Water + Salicin 6-phosphate → 2-(Hydroxymethyl)phenol + beta-D-glucose 6-phosphate | cytosol | 3.2.1.86 | (WP_000151866.1 or GBS90503_RS10750 or WP_000459231.1 or GBS90503_RS01865) or (WP_000151866.1 or GBS90503_RS10750 or WP_000459231.1 or GBS90503_RS01865) | -
AB6PGH: Arbutin 6-phosphate glucohydrolase | Arbutin 6-phosphate + Water → D-Glucose 6-phosphate + Hydroquinone | cytosol | 3.2.1.86 | WP_000151866.1 or GBS90503_RS10750 or WP_000459231.1 or GBS90503_RS01865 | -
AB6PGH2: Arbutin 6-phosphate glucohydrolase | Arbutin 6-phosphate + Water → beta-D-glucose 6-phosphate + Hydroquinone | cytosol | 3.2.1.86 | (GBS90503_RS10750 or WP_000151866.1 or WP_000459231.1 or GBS90503_RS01865) or (GBS90503_RS01865 or WP_000459231.1 or WP_000151866.1 or GBS90503_RS10750) | -
ACS: Acetyl Coenzyme A Synthetase | Acetate + ATP + Coenzyme A → Acetyl-CoA + AMP + Diphosphate | cytosol | 6.2.1.1 | - | -
PDHbr: pyruvate dehydrogenase (dihydrolipoamide) reversible | S-Acetyldihydrolipoamide + Coenzyme A ⇌ Acetyl-CoA + dihydrolipoamide | cytosol | 2.3.1.12 | GBS90503_RS03080 | -
PDHc: pyruvate dehydrogenase (dihydrolipoamide dehydrogenase) | dihydrolipoamide + Nicotinamide adenine dinucleotide → proton + lipoamide + Nicotinamide adenine dinucleotide - reduced | cytosol | 1.8.1.4 | GBS90503_RS02285 or GBS90503_RS06510 | -
ALCD2x: alcohol dehydrogenase (ethanol) | Ethanol + Nicotinamide adenine dinucleotide ⇌ Acetaldehyde + proton + Nicotinamide adenine dinucleotide - reduced | cytosol | 1.1.1.1, 1.1.1.71 | (GBS90503_RS08355 or GBS90503_RS08350 or GBS90503_RS03875 or WP_001200712.1) or (WP_001200712.1 or GBS90503_RS08355 or GBS90503_RS08350 or GBS90503_RS03875) | -
BGLA1: 6-phospho-beta-glucosidase | 6-Phospho-beta-D-glucosyl-(1,4)-D-glucose + Water → D-Glucose 6-phosphate + D-glucose | cytosol | 3.2.1.86 | (WP_000459231.1 or GBS90503_RS01865 or WP_000151866.1 or GBS90503_RS10750) or (GBS90503_RS01865 or WP_000459231.1 or WP_000151866.1 or GBS90503_RS10750) | -
GALM1r: aldose 1-epimerase (glucose), reversible | beta D-glucose ⇌ D-glucose | cytosol | 5.1.3.3 | GBS90503_RS03765 or QOR44_RS02455 | -
HEX1: Hexokinase (D-Glucose:ATP) | ATP + D-glucose → ADP + D-Glucose 6-phosphate + proton | cytosol | 2.7.1.1, 2.7.1.2 | - | -
ENO: Enolase | D-Glycerate 2-phosphate ⇌ Water + Phosphoenolpyruvate | cytosol | 4.2.1.11 | 1266066.3.478_3.peg | -
PYK: Pyruvate Kinase | ADP + proton + Phosphoenolpyruvate → ATP + Pyruvate | cytosol | 2.7.1.40 | 1266066.3.922_36.peg | -
LDH_L: L-Lactate Dehydrogenase | L-lactate + Nicotinamide adenine dinucleotide ⇌ proton + Nicotinamide adenine dinucleotide - reduced + Pyruvate | cytosol | 1.1.1.27 | (QOR44_RS04470 or GBS90503_RS06410) or (QOR44_RS04470 or GBS90503_RS06410) | -
PPDK: Pyruvate,phosphate dikinase. | ATP + hydrogenphosphate + Pyruvate → AMP + proton + Phosphoenolpyruvate + Diphosphate | cytosol | 2.7.9.1 | GBS90503_RS09760 or WP_000448271.1 | -
FRUK: fructose-1-phosphate kinase | ATP + D-Fructose 1-phosphate → ADP + D-Fructose 1,6-bisphosphate + proton | cytosol | 2.7.1.56 | ((WP_000604236.1 or GBS90503_RS04605) and (GBS90503_RS04385 or WP_000640758.1)) or (WP_001884304.1 or GBS90503_RS03780) | -
GLGC: glucose-1-phosphate adenylyltransferase | ATP + D-Glucose 1-phosphate + proton → ADP alpha-D-glucoside(2-) + Diphosphate | cytosol | 2.7.7.27 | (WP_000787287.1 or GBS90503_RS07620) and unknown gene | -
PFK_2: Phosphofructokinase | ATP + D-Tagatose 6-phosphate → ADP + proton + D-Tagatose 1,6-biphosphate | cytosol | 2.7.1.11 | ((GBS90503_RS04385 or WP_000640758.1) and (WP_000604236.1 or GBS90503_RS04605)) or GBS90503_RS06995 or GBS90503_RS03715 or (WP_001884304.1 or GBS90503_RS03780) | -

Genes: GBS90503_RS10750, WP_000151866.1, WP_000459231.1, GBS90503_RS01865, GBS90503_RS08355, GBS90503_RS08350, GBS90503_RS03875, WP_001200712.1, GBS90503_RS06425, 1266066.3.478_3.peg, 1266066.3.411_5.peg, 1266066.3.445_9.peg, WP_000604236.1, GBS90503_RS04605, GBS90503_RS04385, WP_000640758.1, WP_001884304.1, GBS90503_RS03780, WP_000148895.1, GBS90503_RS04835, GBS90503_RS03765, QOR44_RS02455, 1266066.3.1071_12.peg, WP_000787287.1, GBS90503_RS07620, QOR44_RS04470, GBS90503_RS06410, GBS90503_RS03080, GBS90503_RS02285, GBS90503_RS06510, 1266066.3.921_22.peg, GBS90503_RS06995, GBS90503_RS03715, 1266066.3.1466_27.peg, 1266066.3.51_30.peg, 1266066.3.8_33.peg, WP_000222538.1, GBS90503_RS10405, WP_001106856.1, GBS90503_RS09760, WP_000448271.1, 1266066.3.922_36.peg, 1266066.3.7_45.peg